One subsystem of Path2Models BMID000000141324, a genome-scale metabolic model of Salmonella paratyphi A (strain AKU_12601): 43 reactions and 14 genes.
The model assigns no subsystems; reactions are grouped by the KEGG pathway of their KEGG reaction, so a group may be only a fragment of its pathway. Arrows are two-way because the pipeline did not curate directions.

1. R07765, EC 1.3.1.93
   H(+) + NADH(2-) + (2E)-Octadecenoyl-[acp] ⇌ Octadecanoyl-[acyl-carrier protein] + NAD(+)  (intracellular)
   Genes: SSPA1095

2. Hexadecanoyl-[acyl-carrier protein]:malonyl-CoA C-acyltransferase(decarboxylating, oxoacyl- and enoyl-reducing), EC 1.3.1.9, 2.3.1.86
   H(+) + NADH(2-) + trans-Hexadec-2-enoyl-[acp] ⇌ NAD(+) + palmitoyl-[acyl-carrier protein]  (intracellular)
   Genes: SSPA1095

3. R07762, EC 2.3.1.179, 2.3.1.199, 2.3.1.41
   CO(2) + 3-Oxostearoyl-[acp] + holo-[acyl-carrier protein] ⇌ carboxyacetyl-[acyl-carrier protein] + palmitoyl-[acyl-carrier protein]  (intracellular)
   Genes: SSPA1538 or SSPA0450

4. Hexadecanoyl-[acyl-carrier protein:malonyl-CoA C-acyltransferase(decarboxylating, oxoacyl- and enoyl-reducing and thioester-hydrolysing), EC 1.3.1.10, 2.3.1.85
   H(+) + trans-Hexadec-2-enoyl-[acp] + NADPH ⇌ NADP(+) + palmitoyl-[acyl-carrier protein]  (intracellular)
   Genes: SSPA1095

5. R07763, EC 1.1.1.100
   H(+) + 3-Oxostearoyl-[acp] + NADPH ⇌ 3-Hydroxyoctadecanoyl-[acp] + NADP(+)  (intracellular)
   Genes: SSPA1540

6. R07764, EC 4.2.1.134
   H2O + (2E)-Octadecenoyl-[acp] ⇌ 3-Hydroxyoctadecanoyl-[acp]  (intracellular)
   Genes: SSPA0226

7. (3R)-3-Hydroxypalmitoyl-[acyl-carrier-protein]:NADP+ oxidoreductase, EC 1.1.1.100, 2.3.1.85, 2.3.1.86
   H(+) + 3-oxopalmitoyl-[acyl-carrier protein] + NADPH ⇌ (3R)-3-Hydroxypalmitoyl-[acyl-carrier protein] + NADP(+)  (intracellular)
   Genes: SSPA1540

8. (3R)-3-Hydroxypalmitoyl-[acyl-carrier-protein] hydro-lyase, EC 2.3.1.85, 2.3.1.86, 4.2.1.59, 4.2.1.61
   H2O + trans-Hexadec-2-enoyl-[acp] ⇌ (3R)-3-Hydroxypalmitoyl-[acyl-carrier protein]  (intracellular)
   Genes: SSPA0226 or SSPA1656

9. (3R)-3-Hydroxytetradecanoyl-[acyl-carrier-protein]:NADP+ oxidoreductase, EC 1.1.1.100, 2.3.1.85, 2.3.1.86
   H(+) + 3-Oxotetradecanoyl-[acp] + NADPH ⇌ (3R)-3-Hydroxytetradecanoyl-[acyl-carrier protein] + NADP(+)  (intracellular)
   Genes: SSPA1540

10. (3R)-3-Hydroxypalmitoyl-[acyl-carrier-protein] hydro-lyase, EC 2.3.1.85, 2.3.1.86, 4.2.1.59, 4.2.1.61
   H2O + trans-Tetradec-2-enoyl-[acp] ⇌ (3R)-3-Hydroxytetradecanoyl-[acyl-carrier protein]  (intracellular)
   Genes: SSPA0226 or SSPA1656

11. (3R)-3-Hydroxydodecanoyl-[acyl-carrier-protein]:NADP+ oxidoreductase, EC 1.1.1.100, 2.3.1.85, 2.3.1.86
   H(+) + 3-Oxododecanoyl-[acp] + NADPH ⇌ (R)-3-Hydroxydodecanoyl-[acp] + NADP(+)  (intracellular)
   Genes: SSPA1540

12. (3R)-3-Hydroxybutanoyl-[acyl-carrier-protein] hydro-lyase, EC 2.3.1.85, 2.3.1.86, 4.2.1.58, 4.2.1.59, 4.2.1.60, 4.2.1.61
   H2O + trans-Dodec-2-enoyl-[acp] ⇌ (R)-3-Hydroxydodecanoyl-[acp]  (intracellular)
   Genes: SSPA0226 or SSPA1656

13. (3R)-3-Hydroxydecanoyl-[acyl-carrier-protein]:NADP+ oxidoreductase, EC 1.1.1.100, 2.3.1.85, 2.3.1.86
   H(+) + 3-Oxodecanoyl-[acp] + NADPH ⇌ (3R)-3-Hydroxydecanoyl-[acyl-carrier protein] + NADP(+)  (intracellular)
   Genes: SSPA1540

14. (3R)-3-Hydroxybutanoyl-[acyl-carrier-protein] hydro-lyase, EC 2.3.1.85, 2.3.1.86, 4.2.1.58, 4.2.1.59, 4.2.1.60, 4.2.1.61
   H2O + trans-Dec-2-enoyl-[acp] ⇌ (3R)-3-Hydroxydecanoyl-[acyl-carrier protein]  (intracellular)
   Genes: SSPA0226 or SSPA1656

15. (3R)-3-Hydroxyoctanoyl-[acyl-carrier-protein]:NADP+ oxidoreductase, EC 1.1.1.100, 2.3.1.85, 2.3.1.86
   H(+) + 3-Oxooctanoyl-[acp] + NADPH ⇌ (3R)-3-Hydroxyoctanoyl-[acyl-carrier protein] + NADP(+)  (intracellular)
   Genes: SSPA1540

16. (3R)-3-Hydroxybutanoyl-[acyl-carrier-protein] hydro-lyase, EC 2.3.1.85, 2.3.1.86, 4.2.1.58, 4.2.1.59, 4.2.1.61
   H2O + trans-Oct-2-enoyl-[acp] ⇌ (3R)-3-Hydroxyoctanoyl-[acyl-carrier protein]  (intracellular)
   Genes: SSPA0226 or SSPA1656

17. (3R)-3-Hydroxyhexanoyl-[acyl-carrier-protein]:NADP+ oxidoreductase, EC 1.1.1.100, 2.3.1.85, 2.3.1.86
   H(+) + 3-Oxohexanoyl-[acp] + NADPH ⇌ (R)-3-Hydroxyhexanoyl-[acp] + NADP(+)  (intracellular)
   Genes: SSPA1540

18. (3R)-3-Hydroxybutanoyl-[acyl-carrier-protein] hydro-lyase, EC 2.3.1.85, 2.3.1.86, 4.2.1.58, 4.2.1.59
   H2O + trans-Hex-2-enoyl-[acp] ⇌ (R)-3-Hydroxyhexanoyl-[acp]  (intracellular)
   Genes: SSPA0226 or SSPA1656

19. (3R)-3-Hydroxybutanoyl-[acyl-carrier protein]:NADP+ oxidoreductase, EC 1.1.1.100, 2.3.1.85, 2.3.1.86
   H(+) + acetoacetyl-[acyl-carrier protein] + NADPH ⇌ NADP(+) + (3R)-3-Hydroxybutanoyl-[acyl-carrier protein]  (intracellular)
   Genes: SSPA1540

20. (3R)-3-Hydroxybutanoyl-[acyl-carrier-protein] hydro-lyase, EC 4.2.1.58, 4.2.1.59
   H2O + But-2-enoyl-[acyl-carrier protein] ⇌ (3R)-3-Hydroxybutanoyl-[acyl-carrier protein]  (intracellular)
   Genes: SSPA0226 or SSPA1656

21. Tetradecanoyl-[acyl-carrier protein]:malonyl-CoA C-acyltransferase(decarboxylating, oxoacyl- and enoyl-reducing and thioester-hydrolysing), EC 1.3.1.10, 2.3.1.85
   H(+) + trans-Tetradec-2-enoyl-[acp] + NADPH ⇌ NADP(+) + myristoyl-[acyl-carrier protein]  (intracellular)
   Genes: SSPA1095

22. Tetradecanoyl-[acyl-carrier protein]:malonyl-[acyl-carrier-protein] C-acyltransferase (decarboxylating), EC 2.3.1.179, 2.3.1.180, 2.3.1.41, 2.3.1.85, 2.3.1.86
   CO(2) + 3-oxopalmitoyl-[acyl-carrier protein] + holo-[acyl-carrier protein] ⇌ carboxyacetyl-[acyl-carrier protein] + myristoyl-[acyl-carrier protein]  (intracellular)
   Genes: SSPA1538 or SSPA0450

23. Acyl-[acyl-carrier-protein]:malonyl-[acyl-carrier-protein] C-acyltransferase (decarboxylating), EC 2.3.1.179, 2.3.1.180, 2.3.1.41, 2.3.1.85, 2.3.1.86
   acetyl-[acyl-carrier protein] + carboxyacetyl-[acyl-carrier protein] ⇌ acetoacetyl-[acyl-carrier protein] + CO(2) + holo-[acyl-carrier protein]  (intracellular)
   Genes: SSPA1542 or SSPA0450 or SSPA1538

24. acetyl-CoA:[acyl-carrier-protein] S-acetyltransferase, EC 2.3.1.179, 2.3.1.180, 2.3.1.38, 2.3.1.41, 2.3.1.85, 2.3.1.86
   CoA + acetyl-[acyl-carrier protein] ⇌ acetyl-CoA(4-) + holo-[acyl-carrier protein]  (intracellular)
   Genes: SSPA1542

25. dodecanoyl-[acyl-carrier-protein]:malonyl-[acyl-carrier-protein] C-acyltransferase (decarboxylating), EC 2.3.1.179, 2.3.1.180, 2.3.1.41, 2.3.1.85, 2.3.1.86
   CO(2) + 3-Oxotetradecanoyl-[acp] + holo-[acyl-carrier protein] ⇌ carboxyacetyl-[acyl-carrier protein] + a dodecanoyl-[acp]  (intracellular)
   Genes: SSPA1538 or SSPA0450

26. Dodecanoyl-[acyl-carrier protein]:malonyl-CoA C-acyltransferase(decarboxylating, oxoacyl- and enoyl-reducing), EC 1.3.1.9, 2.3.1.86
   H(+) + NADH(2-) + trans-Dodec-2-enoyl-[acp] ⇌ a dodecanoyl-[acp] + NAD(+)  (intracellular)
   Genes: SSPA1095

27. Dodecanoyl-[acyl-carrier protein]: malonyl-CoA C-acyltransferase(decarboxylating, oxoacyl- and enoyl-reducing and thioester-hydrolysing), EC 1.3.1.10, 2.3.1.85
   H(+) + trans-Dodec-2-enoyl-[acp] + NADPH ⇌ NADP(+) + a dodecanoyl-[acp]  (intracellular)
   Genes: SSPA1095

28. Decanoyl-[acyl-carrier protein]:malonyl-CoA C-acyltransferase(decarboxylating, oxoacyl- and enoyl-reducing and thioester-hydrolysing), EC 1.3.1.10, 2.3.1.85
   H(+) + trans-Dec-2-enoyl-[acp] + NADPH ⇌ decanoyl-[acyl-carrier protein] + NADP(+)  (intracellular)
   Genes: SSPA1095

29. Decanoyl-[acyl-carrier protein]:malonyl-[acyl-carrier-protein] C-acyltransferase (decarboxylating), EC 2.3.1.179, 2.3.1.180, 2.3.1.41, 2.3.1.85, 2.3.1.86
   CO(2) + 3-Oxododecanoyl-[acp] + holo-[acyl-carrier protein] ⇌ decanoyl-[acyl-carrier protein] + carboxyacetyl-[acyl-carrier protein]  (intracellular)
   Genes: SSPA1538 or SSPA0450

30. Decanoyl-[acyl-carrier protein]:malonyl-CoA C-acyltransferase(decarboxylating, oxoacyl- and enoyl-reducing), EC 1.3.1.9, 2.3.1.86
   H(+) + NADH(2-) + trans-Dec-2-enoyl-[acp] ⇌ decanoyl-[acyl-carrier protein] + NAD(+)  (intracellular)
   Genes: SSPA1095

31. Tetradecanoyl-[acyl-carrier protein]:malonyl-CoA C-acyltransferase(decarboxylating, oxoacyl- and enoyl-reducing), EC 1.3.1.9, 2.3.1.86
   H(+) + NADH(2-) + trans-Tetradec-2-enoyl-[acp] ⇌ myristoyl-[acyl-carrier protein] + NAD(+)  (intracellular)
   Genes: SSPA1095

32. Octanoyl-[acyl-carrier protein]:malonyl-CoA C-acyltransferase(decarboxylating, oxoacyl- and enoyl-reducing), EC 1.3.1.9, 2.3.1.86
   H(+) + NADH(2-) + trans-Oct-2-enoyl-[acp] ⇌ NAD(+) + octanoyl-[acyl-carrier protein]  (intracellular)
   Genes: SSPA1095

33. Hexanoyl-[acyl-carrier protein]:malonyl-CoA C-acyltransferase(decarboxylating, oxoacyl- and enoyl-reducing), EC 1.3.1.9, 2.3.1.86
   H(+) + NADH(2-) + trans-Hex-2-enoyl-[acp] ⇌ Hexanoyl-[acp] + NAD(+)  (intracellular)
   Genes: SSPA1095

34. hexanoyl-[acyl-carrier protein]:malonyl-[acyl-carrier-protein] C-acyltransferase (decarboxylating), EC 2.3.1.179, 2.3.1.180, 2.3.1.41, 2.3.1.85, 2.3.1.86
   CO(2) + 3-Oxooctanoyl-[acp] + holo-[acyl-carrier protein] ⇌ carboxyacetyl-[acyl-carrier protein] + Hexanoyl-[acp]  (intracellular)
   Genes: SSPA1538 or SSPA0450

35. Hexanoyl-[acyl-carrier protein]:oxoacyl- and enoyl-reducing and thioester-hydrolysing), EC 1.3.1.10, 2.3.1.85
   H(+) + trans-Hex-2-enoyl-[acp] + NADPH ⇌ Hexanoyl-[acp] + NADP(+)  (intracellular)
   Genes: SSPA1095

36. Octanoyl-[acyl-carrier protein]:malonyl-CoA C-acyltransferase(decarboxylating, oxoacyl- and enoyl-reducing and thioester-hydrolysing), EC 1.3.1.10, 2.3.1.85
   H(+) + trans-Oct-2-enoyl-[acp] + NADPH ⇌ NADP(+) + octanoyl-[acyl-carrier protein]  (intracellular)
   Genes: SSPA1095

37. Butyryl-[acyl-carrier protein]:malonyl-CoA C-acyltransferase(decarboxylating, oxoacyl- and enoyl-reducing and thioester-hydrolysing), EC 1.3.1.10
   H(+) + But-2-enoyl-[acyl-carrier protein] + NADPH ⇌ Butyryl-[acp] + NADP(+)  (intracellular)
   Genes: SSPA1095

38. butyryl-[acyl-carrier protein]:malonyl-[acyl-carrier-protein] C-acyltransferase (decarboxylating), EC 2.3.1.179, 2.3.1.180, 2.3.1.41, 2.3.1.85, 2.3.1.86
   CO(2) + 3-Oxohexanoyl-[acp] + holo-[acyl-carrier protein] ⇌ carboxyacetyl-[acyl-carrier protein] + Butyryl-[acp]  (intracellular)
   Genes: SSPA1538 or SSPA0450

39. Butyryl-[acyl-carrier protein]:malonyl-CoA C-acyltransferase(decarboxylating, oxoacyl- and enoyl-reducing), EC 1.3.1.9, 2.3.1.86
   H(+) + NADH(2-) + But-2-enoyl-[acyl-carrier protein] ⇌ Butyryl-[acp] + NAD(+)  (intracellular)
   Genes: SSPA1095

40. Octanoyl-[acyl-carrier protein]:malonyl-[acyl-carrier-protein] C-acyltransferase (decarboxylating), EC 2.3.1.179, 2.3.1.180, 2.3.1.41, 2.3.1.85, 2.3.1.86
   CO(2) + 3-Oxodecanoyl-[acp] + holo-[acyl-carrier protein] ⇌ carboxyacetyl-[acyl-carrier protein] + octanoyl-[acyl-carrier protein]  (intracellular)
   Genes: SSPA1538 or SSPA0450

41. Malonyl-CoA:[acyl-carrier-protein] S-malonyltransferase, EC 2.3.1.0, 2.3.1.39, 2.3.1.85, 2.3.1.86
   CoA + carboxyacetyl-[acyl-carrier protein] ⇌ malonyl-CoA(5-) + holo-[acyl-carrier protein]  (intracellular)
   Genes: SSPA1541

42. Acetyl-CoA:carbon-dioxide ligase (ADP-forming), EC 6.4.1.2
   H(+) + malonyl-CoA(5-) + ADP + phosphate ⇌ acetyl-CoA(4-) + ATP + bicarbonate  (intracellular)
   Genes: SSPA0231 or SSPA0462 or SSPA3032 or SSPA3033

43. Palmitate:CoA ligase (AMP-forming), EC 6.2.1.12, 6.2.1.3
   diphosphate(3-) + AMP + palmitoyl-CoA ⇌ palmitate + CoA + ATP  (intracellular)
   Genes: SSPA0985 or MetaCyc_GH9O_1395_MONOMER

Genes: SSPA1095, SSPA0226, SSPA1538, SSPA0450, SSPA1540, SSPA1542, SSPA1656, SSPA1541, SSPA0985, MetaCyc_GH9O_1395_MONOMER, SSPA0231, SSPA0462, SSPA3032, SSPA3033

Subsystem: Fatty acid biosynthesis